One subsystem of Achromobacter xylosoxidans GCA_034078005.1 (cristalzucsd/Achromobacter_xylosoxidans), a genome-scale metabolic model of Achromobacter xylosoxidans: 30 reactions and 14 genes.
The model file names no subsystems; reactions are grouped by the subsystem or pathway that their identifiers have in BiGG, VMH, KEGG or MetaCyc, so a group may be only a fragment of its pathway.

reaction | equation | compartment | EC | gene rule | PMID
Inosine transport via diffusion (extracellular to periplasm) | Inosine [extracellular] ⇌ Inosine [periplasm] | several | - | G_WPQ37617__46__1 [WPQ37617.1] | -
Coprogen transport via ton system (extracellular) | H+ [periplasm] + Coprogen [extracellular] → H+ [cytoplasm] + Coprogen [periplasm] | several | - | G_WPQ33823__46__1 [WPQ33823.1] and G_WPQ34952__46__1 [WPQ34952.1] | -
Ferric-dicitrate transport via ton system (extracellular) | H+ [periplasm] + Fe(III)dicitrate [extracellular] → H+ [cytoplasm] + Fe(III)dicitrate [periplasm] | several | - | G_WPQ33823__46__1 [WPQ33823.1] | -
Fatty acid (dodecanoate) transport via facilitated irreversible diffusion (extracellular to periplasm) | Dodecanoate (n-C12:0) [extracellular] → Dodecanoate (n-C12:0) [periplasm] | several | - | G_WPQ37326__46__1 [WPQ37326.1] | -
Tetradecanoate transport via facilitated irreversible diffusion (extracellular to periplasm) | Tetradecanoate (n-C14:0) [extracellular] → Tetradecanoate (n-C14:0) [periplasm] | several | - | G_WPQ37326__46__1 [WPQ37326.1] | -
Hexadecanoate transport via facilitated irreversible diffusion (extracellular to periplasm) | Hexadecanoate (n-C16:0) [extracellular] → Hexadecanoate (n-C16:0) [periplasm] | several | - | G_WPQ37326__46__1 [WPQ37326.1] | -
Octadecanoate transport via facilitated irreversible diffusion (extracellular to periplasm) | Octadecanoate (n-C18:0) [extracellular] → Octadecanoate (n-C18:0) [periplasm] | several | - | G_WPQ37326__46__1 [WPQ37326.1] | -
Octadecenoate (n-C18:1) transport via facilitated irreversible diffusion (extracellular to periplasm) | Octadecenoate (n-C18:1) [extracellular] → Octadecenoate (n-C18:1) [periplasm] | several | - | G_WPQ37326__46__1 [WPQ37326.1] | -
Tetradecenoate transport via facilitated irreversible diffusion (extracellular to periplasm) | Tetradecenoate (n-C14:1) [extracellular] → Tetradecenoate (n-C14:1) [periplasm] | several | - | G_WPQ37326__46__1 [WPQ37326.1] | -
Hexadecenoate transport via facilitated irreversible diffusion (extracellular to periplasm) | Hexadecenoate (n-C16:1) [extracellular] → Hexadecenoate (n-C16:1) [periplasm] | several | - | G_WPQ37326__46__1 [WPQ37326.1] | -
Ferric 2,3-dihydroxybenzoylserine transport via ton system (extracellular) | H+ [periplasm] + Ferric 2,3-dihydroxybenzoylserine [extracellular] → H+ [cytoplasm] + Ferric 2,3-dihydroxybenzoylserine [periplasm] | several | - | (G_WPQ34498__46__1 [WPQ34498.1] and G_WPQ34952__46__1 [WPQ34952.1]) or (G_WPQ34952__46__1 [WPQ34952.1] and G_WPQ33391__46__1 [WPQ33391.1]) | -
Cob(1)alamin transport via ton system (extermal) | H+ [periplasm] + Cob(I)alamin [extracellular] → H+ [cytoplasm] + Cob(I)alamin [periplasm] | several | - | G_WPQ33823__46__1 [WPQ33823.1] and G_WPQ34952__46__1 [WPQ34952.1] | -
Cobinamide transport via ton system (extermal) | H+ [periplasm] + Cobinamide [extracellular] → H+ [cytoplasm] + Cobinamide [periplasm] | several | - | G_WPQ33823__46__1 [WPQ33823.1] and G_WPQ34952__46__1 [WPQ34952.1] | -
1-O-methyl-Beta-D-glucuronate via diffusion (extracellular) | 1-O-methyl-Beta-D-glucuronate [extracellular] ⇌ 1-O-methyl-Beta-D-glucuronate [periplasm] | several | - | - | -
Adenosylcobalimin transport via ton system (extermal) | Adenosylcobalamin [extracellular] + H+ [periplasm] → H+ [cytoplasm] + Adenosylcobalamin [periplasm] | several | - | G_WPQ33823__46__1 [WPQ33823.1] and G_WPQ34952__46__1 [WPQ34952.1] | -
Glucose transport via diffusion (extracellular to periplasm) | D-Glucose [extracellular] ⇌ D-Glucose [periplasm] | several | - | - | -
Chloramphenicol transport via TolC system | H+ [periplasm] + Chloramphenicol [periplasm] → H+ [cytoplasm] + Chloramphenicol [extracellular] | several | - | G_WPQ38478__46__1 [WPQ38478.1] and G_WPQ33486__46__1 [WPQ33486.1] and G_WPQ35569__46__1 [WPQ35569.1] | -
Fusidic acid transport via TolC system | Fusidic acid [periplasm] + H+ [periplasm] → H+ [cytoplasm] + Fusidic acid [extracellular] | several | - | G_WPQ38478__46__1 [WPQ38478.1] and G_WPQ33486__46__1 [WPQ33486.1] and G_WPQ35569__46__1 [WPQ35569.1] | -
Minocycline transport via TolC system | H+ [periplasm] + Minocycline [periplasm] → H+ [cytoplasm] + Minocycline [extracellular] | several | - | G_WPQ38478__46__1 [WPQ38478.1] and G_WPQ33486__46__1 [WPQ33486.1] and G_WPQ35569__46__1 [WPQ35569.1] | -
Doxorubicin transport via TolC system | H+ [periplasm] + Doxorubicin [periplasm] → H+ [cytoplasm] + Doxorubicin [extracellular] | several | - | G_WPQ38478__46__1 [WPQ38478.1] and G_WPQ33486__46__1 [WPQ33486.1] and G_WPQ35569__46__1 [WPQ35569.1] | -
Tetracycline transport via TolC system | H+ [periplasm] + Tetracycline [periplasm] → H+ [cytoplasm] + Tetracycline [extracellular] | several | - | G_WPQ38478__46__1 [WPQ38478.1] and G_WPQ33486__46__1 [WPQ33486.1] and G_WPQ35569__46__1 [WPQ35569.1] | -
Fe-enterobactin transport via ton system (extracellular) | Fe-enterobactin [extracellular] + H+ [periplasm] → H+ [cytoplasm] + Fe-enterobactin [periplasm] | several | - | G_WPQ36717__46__1 [WPQ36717.1] and G_WPQ33823__46__1 [WPQ33823.1] and G_WPQ34952__46__1 [WPQ34952.1] | -
Ferroxamine transport via ton system (extracellular) | H+ [periplasm] + Generic ferrioxamine-Fe-III [extracellular] → H+ [cytoplasm] + Generic ferrioxamine-Fe-III [periplasm] | several | - | G_WPQ34659__46__1 [WPQ34659.1] and G_WPQ33823__46__1 [WPQ33823.1] | -
Fe(III)hydroxamine transport via ton system (extracellular) | H+ [periplasm] + Fe(III)hydroxamate [extracellular] → H+ [cytoplasm] + Fe(III)hydroxamate [periplasm] | several | - | G_WPQ34659__46__1 [WPQ34659.1] and G_WPQ33823__46__1 [WPQ33823.1] and G_WPQ34952__46__1 [WPQ34952.1] | -
Ferrichrome transport via ton system (extracellular) | H+ [periplasm] + Ferrichrome [extracellular] → H+ [cytoplasm] + Ferrichrome [periplasm] | several | - | G_WPQ34952__46__1 [WPQ34952.1] and G_WPQ33823__46__1 [WPQ33823.1] and G_WPQ34659__46__1 [WPQ34659.1] | -
Copper transport out via proton antiport | H+ [extracellular] + Cu+ [cytoplasm] → H+ [cytoplasm] + Cu+ [extracellular] | several | - | G_WPQ32725__46__1 [WPQ32725.1] and G_WPQ33202__46__1 [WPQ33202.1] and G_WPQ34470__46__1 [WPQ34470.1] | -
Rifampin transport via diffusion (extracellular to periplasm) | Rifampin [extracellular] ⇌ Rifampin [periplasm] | several | - | none (spontaneous) | -
Rifampin transport via TolC system | H+ [periplasm] + Rifampin [periplasm] → H+ [cytoplasm] + Rifampin [extracellular] | several | - | G_WPQ38478__46__1 [WPQ38478.1] and G_WPQ33486__46__1 [WPQ33486.1] and G_WPQ35569__46__1 [WPQ35569.1] | -
Novobiocin transport via diffusion (extracellular to periplasm) | Novobiocin [extracellular] ⇌ Novobiocin [periplasm] | several | - | none (spontaneous) | -
Novobiocin transport via TolC system | Novobiocin [periplasm] + H+ [periplasm] → Novobiocin [extracellular] + H+ [cytoplasm] | several | - | G_WPQ38478__46__1 [WPQ38478.1] and G_WPQ33486__46__1 [WPQ33486.1] and G_WPQ35569__46__1 [WPQ35569.1] | -

Subsystem: Transport, Outer Membrane